Aspergillus_nidulans.ASM1142v1-M--35.009554676422326 (zoey-rw/soil_microbe_GEMs): Nitrogen metabolism
Organism: an organism or community that the file does not name
3 reactions and 1 gene.
The model file names no subsystems; reactions are grouped by the subsystem or pathway that their identifiers have in BiGG, VMH, KEGG or MetaCyc, so a group may be only a fragment of its pathway.

- CO2 + H2O <=> H+ + hydrogencarbonate in the cytosol. carbonate hydro-lyase (carbon-dioxide-forming) (4.2.1.1), encoded by CBF85595. KEGG R10092.
- CO2 + H2O <=> H+ + hydrogencarbonate in the mitochondrion. carbonate hydro-lyase (carbon-dioxide-forming) (4.2.1.1), encoded by CBF85595. KEGG R10092.
- CO2 + H2O <=> H+ + hydrogencarbonate in the nucleus. carbonate hydro-lyase (carbon-dioxide-forming) (4.2.1.1), encoded by CBF85595. KEGG R10092.